One subsystem of SRR9275519.asm1 (Gibbons-Lab/2021_microbiome_course_data), a genome-scale metabolic model of an organism or community that the file does not name: 173 reactions and 117 genes (part 2 of 2).
The model file names no subsystems; reactions are grouped by the subsystem or pathway that their identifiers have in BiGG, VMH, KEGG or MetaCyc, so a group may be only a fragment of its pathway.

86. Maltose transport via PEP:Pyr PTS
   Maltose [extracellular space] + Phosphoenolpyruvate [cytosol] -> Maltose 6'-phosphate [cytosol] + Pyruvate [cytosol]
   Genes: k141_45_164 or k141_45_363 or (k141_45_164 and k141_45_363)

87. D-Malate transport (transport mechanism unknown - evidence from biolog data)
   D-Malate [extracellular space] <-> D-Malate [cytosol]

88. Mannobiose transport via ABC transporter
   ATP [cytosol] + H2O [cytosol] + Mannobiose (beta-1,4) [extracellular space] -> ADP [cytosol] + H+ [cytosol] + Mannobiose (beta-1,4) [cytosol] + Phosphate [cytosol]
   Genes: k141_26_147

89. Mannotriose transport via ABC transporter
   ATP [cytosol] + H2O [cytosol] + Mannotriose (beta-1,4) [extracellular space] -> ADP [cytosol] + H+ [cytosol] + Mannotriose (beta-1,4) [cytosol] + Phosphate [cytosol]
   Genes: k141_26_147

90. Mannotetraose transport via ABC transporter
   ATP [cytosol] + H2O [cytosol] + Mannotetraose [extracellular space] -> ADP [cytosol] + H+ [cytosol] + Mannotetraose [cytosol] + Phosphate [cytosol]
   Genes: k141_26_147

91. D-mannose transport via PEP:Pyr PTS
   D-Mannose [extracellular space] + Phosphoenolpyruvate [cytosol] -> D-Mannose 6-phosphate [cytosol] + Pyruvate [cytosol]
   Genes: k141_45_363 or (k141_45_164 and k141_45_363)

92. Melibiose transport via ABC system (import)
   ATP [cytosol] + H2O [cytosol] + Melibiose [extracellular space] -> ADP [cytosol] + H+ [cytosol] + Melibiose [cytosol] + Phosphate [cytosol]
   Genes: k141_42_49 and k141_42_50

93. D-methionine transport via ABC system
   ATP [cytosol] + H2O [cytosol] + D-Methionine [extracellular space] -> ADP [cytosol] + H+ [cytosol] + D-Methionine [cytosol] + Phosphate [cytosol]
   Genes: (k141_26_214 and k141_26_215 and k141_26_216) or (k141_45_27 and k141_45_54 and k141_45_55)

94. L-Methionine S-oxide transport via ABC system
   ATP [cytosol] + H2O [cytosol] + L-Methionine Sulfoxide [extracellular space] -> ADP [cytosol] + H+ [cytosol] + L-Methionine Sulfoxide [cytosol] + Phosphate [cytosol]
   Genes: k141_26_214 and k141_26_216

95. L-Methionine R-oxide transport via ABC system
   ATP [cytosol] + H2O [cytosol] + L-methionine-R-sulfoxide [extracellular space] -> ADP [cytosol] + H+ [cytosol] + L-methionine-R-sulfoxide [cytosol] + Phosphate [cytosol]
   Genes: k141_26_214 and k141_26_216

96. L methionine R oxide transport via ABC system
   ATP [cytosol] + H2O [cytosol] + L methionine R oxide [extracellular space] -> ADP [cytosol] + H+ [cytosol] + L methionine R oxide [cytosol] + Phosphate [cytosol]
   Genes: (k141_26_214 and k141_26_215 and k141_26_216) or (k141_45_27 and k141_45_54 and k141_45_55)

97. L methionine S oxide transport via ABC system
   ATP [cytosol] + H2O [cytosol] + L Methionine S oxide [extracellular space] -> ADP [cytosol] + H+ [cytosol] + L Methionine S oxide [cytosol] + Phosphate [cytosol]
   Genes: (k141_26_214 and k141_26_215 and k141_26_216) or (k141_45_27 and k141_45_54 and k141_45_55)

98. L-methionine transport via ABC system
   ATP [cytosol] + H2O [cytosol] + L-Methionine [extracellular space] -> ADP [cytosol] + H+ [cytosol] + L-Methionine [cytosol] + Phosphate [cytosol]
   Genes: k141_20_49 or k141_20_50 or k141_26_214 or k141_45_54 or k141_46_41 or (k141_26_214 and k141_26_216) or (k141_26_214 and k141_26_215 and k141_26_216) or (k141_45_27 and k141_45_54 and k141_45_55)

99. Mannitol transport via PEP:Pyr PTS
   D-Mannitol [extracellular space] + Phosphoenolpyruvate [cytosol] -> D-Mannitol 1-phosphate [cytosol] + Pyruvate [cytosol]
   Genes: k141_45_363

100. Methanesulfonate transport via ABC system
   ATP [cytosol] + H2O [cytosol] + Methanesulfonate [extracellular space] -> ADP [cytosol] + H+ [cytosol] + Methanesulfonate [cytosol] + Phosphate [cytosol]
   Genes: k141_45_125

101. Sodium proton antiporter (H:NA is 2)
   2 H+ [extracellular space] + Sodium [cytosol] -> 2 H+ [cytosol] + Sodium [extracellular space]
   Genes: k141_25_36

102. Nickel transport via ABC system, EC 3.6.3.24
   ATP [cytosol] + H2O [cytosol] + Nickel [extracellular space] -> ADP [cytosol] + H+ [cytosol] + Nickel [cytosol] + Phosphate [cytosol]
   Genes: k141_26_115 or k141_26_215 or (k141_26_115 and k141_26_149) or (k141_45_44 and k141_45_46 and k141_45_47)

103. OXAt_1
   Oxalate [extracellular space] <-> Oxalate [cytosol]

104. L phenylalanine reversible transport via proton symport
   H+ [extracellular space] + L-Phenylalanine [extracellular space] -> H+ [cytosol] + L-Phenylalanine [cytosol]
   Genes: k141_25_64 or (k141_25_77 and k141_45_232)

105. Phosphate transport via ABC system, EC 3.6.3.27
   ATP [cytosol] + H2O [cytosol] + Phosphate [extracellular space] -> ADP [cytosol] + H+ [cytosol] + 2 Phosphate [cytosol]
   Genes: k141_45_248 or k141_45_249 or k141_45_250 or (k141_45_248 and k141_45_249) or (k141_45_248 and k141_45_250) or (k141_45_248 and k141_45_249 and k141_45_250) or (k141_45_248 and k141_45_249 and k141_45_251) or (k141_45_248 and k141_45_249 and k141_45_250 and k141_45_251)

106. Propanoyl phosphate transport (transport mechanism unknown - evidence from biolog data)
   Propanoyl phosphate [extracellular space] <-> Propanoyl phosphate [cytosol]

107. Diphosphate transport in via ABC system
   ATP [cytosol] + H2O [cytosol] + Diphosphate [extracellular space] -> ADP [cytosol] + H+ [cytosol] + Phosphate [cytosol] + Diphosphate [cytosol]
   Genes: k141_45_248

108. Tripeptide Opp3 transport
   ATP [cytosol] + H2O [cytosol] + Proline-histidine-glutamine tripeptide [extracellular space] -> ADP [cytosol] + H+ [cytosol] + Phosphate [cytosol] + Proline-histidine-glutamine tripeptide [cytosol]
   Genes: k141_26_148 and k141_26_150 and k141_45_44

109. L-proline transport via ABC system
   ATP [cytosol] + H2O [cytosol] + L-Proline [extracellular space] -> ADP [cytosol] + H+ [cytosol] + Phosphate [cytosol] + L-Proline [cytosol]
   Genes: k141_20_49 or k141_20_50 or k141_26_214 or k141_31_182 or k141_45_54 or k141_46_41 or (k141_26_214 and k141_26_215)

110. Putrescine transport via ABC system, EC 3.6.3.31
   ATP [cytosol] + H2O [cytosol] + Putrescine [extracellular space] -> ADP [cytosol] + H+ [cytosol] + Phosphate [cytosol] + Putrescine [cytosol]
   Genes: k141_20_72 or k141_38_39 or k141_45_339 or k141_45_62 or (k141_31_159 and k141_45_112)

111. Agmatine/putrescine antiporter (periplasm)
   Agmatine [periplasm] + Putrescine [cytosol] <-> Agmatine [cytosol] + Putrescine [periplasm]
   Genes: k141_25_77

112. Riboflavin transport in via proton symport
   H+ [extracellular space] + Riboflavin C17H20N4O6 [extracellular space] -> H+ [cytosol] + Riboflavin C17H20N4O6 [cytosol]
   Genes: k141_20_72 and k141_31_238

113. L-Rhamnose transport (transport mechanism unknown - evidence from biolog data)
   L-Rhamnose [extracellular space] <-> L-Rhamnose [cytosol]

114. L-rhamnose transport (ATP-dependent)
   ATP [cytosol] + H2O [cytosol] + L-Rhamnose [extracellular space] -> ADP [cytosol] + H+ [cytosol] + Phosphate [cytosol] + L-Rhamnose [cytosol]
   Genes: k141_26_114 and k141_26_117 and k141_26_149 and k141_26_150

115. Salicin transport via PEP:Pyr PTS
   Phosphoenolpyruvate [cytosol] + Salicin [extracellular space] -> Pyruvate [cytosol] + Salicin 6-phosphate [cytosol]
   Genes: k141_45_363 or (k141_45_164 and k141_45_363)

116. Tripeptide transport
   ATP [cytosol] + H2O [cytosol] + Serine-glutamine-glycine tripeptide [extracellular space] -> ADP [cytosol] + H+ [cytosol] + Phosphate [cytosol] + Serine-glutamine-glycine tripeptide [cytosol]
   Genes: k141_26_148 and k141_26_150 and k141_45_44

117. L-serine transport via ABC system (periplasm)
   ATP [cytosol] + H2O [cytosol] + L-Serine [periplasm] -> ADP [cytosol] + H+ [cytosol] + Phosphate [cytosol] + L-Serine [cytosol]
   Genes: k141_25_104 and k141_25_105 and k141_25_106 and k141_25_107 and k141_45_85

118. L serine reversible transport via proton symport
   H+ [extracellular space] + L-Serine [extracellular space] -> H+ [cytosol] + L-Serine [cytosol]
   Genes: k141_25_64 or k141_25_77

119. SKMt2
   H+ [extracellular space] + Shikimate [extracellular space] -> H+ [cytosol] + Shikimate [cytosol]
   Genes: k141_25_93

120. Siderophore Mediated Iron Acquisition: Staphyloferrin A transport via ABC
   ATP [cytosol] + H2O [cytosol] + Iron bound extracellular staphyloferrin B [extracellular space] -> ADP [cytosol] + Fe2+ [cytosol] + H+ [cytosol] + Phosphate [cytosol] + Staphyloferrin B [cytosol]
   Genes: k141_26_168

121. STFRNBt
   Staphyloferrin B [cytosol] -> Staphyloferrin B [extracellular space]

122. Siderophore Mediated Iron Acquisition: Staphyloferrin B transport via ABC
   ATP [cytosol] + H2O [cytosol] + Iron bound extracellular staphyloferrin A [extracellular space] -> ADP [cytosol] + Fe2+ [cytosol] + H+ [cytosol] + Phosphate [cytosol] + Staphyloferrin A [cytosol]
   Genes: k141_26_168

123. Siderophore Mediated Iron Acquisition: Staphyloferrin A export
   ATP [cytosol] + H2O [cytosol] + Staphyloferrin A [cytosol] -> ADP [cytosol] + H+ [cytosol] + Phosphate [cytosol] + Staphyloferrin A [extracellular space]
   Genes: k141_26_168

124. Spermidine transport via ABC system, EC 3.6.3.31
   ATP [cytosol] + H2O [cytosol] + Spermidine [extracellular space] -> ADP [cytosol] + H+ [cytosol] + Phosphate [cytosol] + Spermidine [cytosol]
   Genes: k141_20_72 or k141_38_39 or k141_45_62 or (k141_31_159 and k141_45_112)

125. Sucrose ABC transporter (periplasm)
   ATP [cytosol] + H2O [cytosol] + Sucrose [periplasm] -> ADP [cytosol] + H+ [cytosol] + Phosphate [cytosol] + Sucrose [cytosol]
   Genes: k141_38_24 and k141_42_36 and k141_45_375

126. Sucrose transport via PEP:Pyr PTS
   Phosphoenolpyruvate [cytosol] + Sucrose [extracellular space] -> Pyruvate [cytosol] + Sucrose 6-phosphate [cytosol]
   Genes: k141_45_164 or k141_45_363 or (k141_45_164 and k141_45_363)

127. Sulfate transport via ABC system, EC 3.6.3.25
   ATP [cytosol] + H2O [cytosol] + Sulfate [extracellular space] -> ADP [cytosol] + H+ [cytosol] + Phosphate [cytosol] + Sulfate [cytosol]
   Genes: k141_26_145 or k141_26_86 or k141_45_339

128. Sulfur diffusion
   Sulfur [extracellular space] <-> Sulfur [cytosol]
   Genes: none (spontaneous)

129. Tartrate/succinate antiporter
   Succinate [cytosol] + L-tartrate [extracellular space] <-> Succinate [extracellular space] + L-tartrate [cytosol]

130. Taurine transport via ABC system, EC 3.6.3.36
   ATP [cytosol] + H2O [cytosol] + Taurine [extracellular space] -> ADP [cytosol] + H+ [cytosol] + Phosphate [cytosol] + Taurine [cytosol]
   Genes: k141_31_101 or k141_45_125 or k141_46_192

131. Thiamine transport via ABC system
   ATP [cytosol] + H2O [cytosol] + Thiamin [extracellular space] -> ADP [cytosol] + H+ [cytosol] + Phosphate [cytosol] + Thiamin [cytosol]
   Genes: k141_31_225

132. L threonine reversible transport via proton symport
   H+ [extracellular space] + L-Threonine [extracellular space] -> H+ [cytosol] + L-Threonine [cytosol]
   Genes: k141_25_64

133. Trehalose  transport via ABC system
   ATP [cytosol] + H2O [cytosol] + Trehalose [extracellular space] -> ADP [cytosol] + H+ [cytosol] + Phosphate [cytosol] + Trehalose [cytosol]
   Genes: k141_42_49 or (k141_38_24 and k141_38_6)

134. Trehalose transport via PEP:Pyr PTS, EC 2.7.1.69
   Phosphoenolpyruvate [cytosol] + Trehalose [extracellular space] -> Pyruvate [cytosol] + Alpha,alpha'-Trehalose 6-phosphate [cytosol]
   Genes: k141_45_363

135. L tryptophan reversible transport via proton symport
   H+ [extracellular space] + L-Tryptophan [extracellular space] -> H+ [cytosol] + L-Tryptophan [cytosol]
   Genes: k141_25_64 or k141_25_77

136. Thiosulfate transport via ABC system, EC 3.6.3.25
   ATP [cytosol] + H2O [cytosol] + Thiosulfate [extracellular space] -> ADP [cytosol] + H+ [cytosol] + Phosphate [cytosol] + Thiosulfate [cytosol]
   Genes: k141_26_145

137. Trithionate transport
   Trithionate [extracellular space] -> Trithionate [periplasm]

138. L tyrosine reversible transport via proton symport
   H+ [extracellular space] + L-Tyrosine [extracellular space] -> H+ [cytosol] + L-Tyrosine [cytosol]
   Genes: k141_25_64 or k141_25_77

139. Urate permease
   H+ [extracellular space] + Urate [extracellular space] -> H+ [cytosol] + Urate [cytosol]
   Genes: k141_46_124

140. Uracil transport in via proton symport
   H+ [extracellular space] + Uracil [extracellular space] -> H+ [cytosol] + Uracil [cytosol]
   Genes: k141_31_127 or k141_31_211 or k141_46_196

141. L-valine transport via ABC system
   ATP [cytosol] + H2O [cytosol] + L-Valine [extracellular space] -> ADP [cytosol] + H+ [cytosol] + Phosphate [cytosol] + L-Valine [cytosol]
   Genes: k141_20_49 or k141_20_50 or k141_45_54 or k141_46_41 or (k141_45_81 and k141_45_82 and k141_45_83 and k141_45_84 and k141_45_85)

142. L valine reversible transport via proton symport
   H+ [extracellular space] + L-Valine [extracellular space] -> H+ [cytosol] + L-Valine [cytosol]
   Genes: k141_45_36 or (k141_46_177 and k141_46_178)

143. Xanthine transport in via proton symport
   H+ [extracellular space] + Xanthine [extracellular space] -> H+ [cytosol] + Xanthine [cytosol]
   Genes: k141_46_124

144. Xylotriose ABC transport
   ATP [cytosol] + H2O [cytosol] + Xylotriose [extracellular space] -> ADP [cytosol] + H+ [cytosol] + Phosphate [cytosol] + Xylotriose [cytosol]
   Genes: k141_46_119

145. Oligo-xylan ABC transport
   ATP [cytosol] + H2O [cytosol] + Xylan (4 backbone units, 1 glcur side chain) [extracellular space] -> ADP [cytosol] + H+ [cytosol] + Phosphate [cytosol] + Xylan (4 backbone units, 1 glcur side chain) [cytosol]
   Genes: k141_46_119 or (k141_26_117 and k141_26_149 and k141_26_150)

146. Xylobiose ABC transport
   ATP [cytosol] + H2O [cytosol] + Xylobiose [extracellular space] -> ADP [cytosol] + H+ [cytosol] + Phosphate [cytosol] + Xylobiose [cytosol]
   Genes: k141_46_119

147. D-xylose transport via ABC system
   ATP [cytosol] + H2O [cytosol] + D-Xylose [extracellular space] -> ADP [cytosol] + H+ [cytosol] + Phosphate [cytosol] + D-Xylose [cytosol]
   Genes: k141_46_119 or (k141_25_107 and k141_31_225) or (k141_26_117 and k141_26_149 and k141_26_150)

148. D-xylose transport in via proton symport
   H+ [extracellular space] + D-Xylose [extracellular space] -> H+ [cytosol] + D-Xylose [cytosol]
   Genes: k141_38_39 or k141_42_17

149. Facilitated diffusion
   Folate [extracellular space] -> Folate [cytosol]
   Genes: k141_20_72 and k141_31_238

150. Acetoin transport via ABC system
   R Acetoin [extracellular space] + ATP [cytosol] + H2O [cytosol] -> R Acetoin [cytosol] + ADP [cytosol] + H+ [cytosol] + Phosphate [cytosol]
   Genes: k141_20_75 or (k141_31_182 and k141_45_18 and k141_45_20)

151. Acetoin efflux  via ABC system
   R Acetoin [cytosol] + ATP [cytosol] + H2O [cytosol] -> R Acetoin [extracellular space] + ADP [cytosol] + H+ [cytosol] + Phosphate [cytosol]
   Genes: k141_31_182 and k141_45_18 and k141_45_20

152. Cadminum transport out via antiport
   Cadmium [cytosol] + H+ [extracellular space] + Potassium [extracellular space] -> Cadmium [extracellular space] + H+ [cytosol] + Potassium [cytosol]
   Genes: k141_26_93

153. Potassium transport via uniport (facilitated diffusion)
   Potassium [extracellular space] <-> Potassium [cytosol]
   Genes: k141_31_188

154. Ammonium transport out via K+ antiport
   Potassium [cytosol] + Ammonium [extracellular space] -> Potassium [extracellular space] + Ammonium [cytosol]
   Genes: k141_25_35

155. Potassium ABC transporter, EC 3.6.3.10, 3.6.3.12
   ATP [cytosol] + H2O [cytosol] + Potassium [extracellular space] -> ADP [cytosol] + H+ [cytosol] + Potassium [cytosol] + Phosphate [cytosol]
   Genes: k141_25_122

156. Zinc transport out via antiport
   H+ [extracellular space] + Potassium [extracellular space] + Zinc [cytosol] -> H+ [cytosol] + Potassium [cytosol] + Zinc [extracellular space]
   Genes: k141_26_93

157. Zinc transport via ABC system, EC 3.6.3.5
   ATP [cytosol] + H2O [cytosol] + Zinc [extracellular space] -> ADP [cytosol] + H+ [cytosol] + Phosphate [cytosol] + Zinc [cytosol]
   Genes: k141_25_122 or k141_26_86 or k141_46_145 or k141_46_146 or k141_46_59 or (k141_46_144 and k141_46_145) or (k141_45_44 and k141_45_46 and k141_45_47)

158. Choline transport via ABC system
   ATP [cytosol] + Choline [extracellular space] + H2O [cytosol] -> ADP [cytosol] + Choline [cytosol] + H+ [cytosol] + Phosphate [cytosol]
   Genes: k141_26_168 or k141_31_210 or (k141_31_182 and k141_39_11)

159. T00114b
   ATP [cytosol] + Choline [cytosol] + H2O [cytosol] -> ADP [cytosol] + Choline [extracellular space] + H+ [cytosol] + Phosphate [cytosol]

160. Cobalt (Co+2) transport via diffusion (extracellular to cytoplasm)
   Co2+ [cytosol] <-> Co2+ [extracellular space]
   Genes: k141_31_116

161. Cobalt transport via ABC system
   ATP [cytosol] + Co2+ [extracellular space] + H2O [cytosol] -> ADP [cytosol] + Co2+ [cytosol] + H+ [cytosol] + Phosphate [cytosol]
   Genes: k141_20_72 or k141_31_238 or k141_46_74 or (k141_45_44 and k141_45_46 and k141_45_47)

162. Copper transport via ABC system, EC 3.6.3.4
   ATP [cytosol] + Copper [extracellular space] + H2O [cytosol] -> ADP [cytosol] + Copper [cytosol] + H+ [cytosol] + Phosphate [cytosol]
   Genes: k141_28_12

163. Copper export via ATPase, EC 3.6.3.4
   ATP [cytosol] + Copper [cytosol] + H2O [cytosol] -> ADP [cytosol] + Copper [extracellular space] + H+ [cytosol] + Phosphate [cytosol]
   Genes: k141_28_12

164. Magnesium transport via ABC system, EC 3.6.3.2
   ATP [cytosol] + H2O [cytosol] + Magnesium [extracellular space] -> ADP [cytosol] + H+ [cytosol] + Magnesium [cytosol] + Phosphate [cytosol]
   Genes: k141_31_116

165. Magnesium transport in/out via permease (no H+)
   Magnesium [cytosol] <-> Magnesium [extracellular space]
   Genes: k141_31_116

166. Manganese transport via ABC system, EC 3.6.3.35
   ATP [cytosol] + H2O [cytosol] + Manganese [extracellular space] -> ADP [cytosol] + H+ [cytosol] + Manganese [cytosol] + Phosphate [cytosol]
   Genes: k141_26_86 or k141_31_88 or (k141_46_144 and k141_46_145) or (k141_46_145 and k141_46_146)

167. T0034b, EC 3.6.3.35
   ATP [cytosol] + H2O [cytosol] + Manganese [cytosol] -> ADP [cytosol] + H+ [cytosol] + Manganese [extracellular space] + Phosphate [cytosol]
   Genes: k141_46_146

168. Manganese transport in via proton symport
   H+ [extracellular space] + Manganese [extracellular space] -> H+ [cytosol] + Manganese [cytosol]
   Genes: k141_39_98

169. Mn2t
   2 H+ [extracellular space] + Manganese [cytosol] -> 2 H+ [cytosol] + Manganese [extracellular space]
   Genes: k141_39_98

170. Molybdate transport via ABC system, EC 3.6.3.29
   ATP [cytosol] + H2O [cytosol] + Molybdate [extracellular space] -> ADP [cytosol] + H+ [cytosol] + Molybdate [cytosol] + Phosphate [cytosol]
   Genes: k141_31_225 and k141_45_112

171. T06232b, EC 3.6.3.29
   ATP [cytosol] + H2O [cytosol] + Molybdate [cytosol] -> ADP [cytosol] + H+ [cytosol] + Molybdate [extracellular space] + Phosphate [cytosol]
   Genes: k141_31_225 and k141_45_112

172. D-ribose transport via ABC system, EC 3.6.3.17
   ATP [cytosol] + H2O [cytosol] + D-Ribose [extracellular space] -> ADP [cytosol] + H+ [cytosol] + Phosphate [cytosol] + D-Ribose [cytosol]
   Genes: k141_38_38 or k141_39_11 or k141_46_102 or k141_46_74 or (k141_38_24 and k141_38_6) or (k141_38_24 and k141_45_101 and k141_45_103 and k141_45_376)

173. D ribose transport out via ABC system
   ATP [cytosol] + H2O [cytosol] + D-Ribose [cytosol] -> ADP [cytosol] + H+ [cytosol] + Phosphate [cytosol] + D-Ribose [extracellular space]
   Genes: k141_46_74

Subsystem: Transport